acIB-AMD-6_SEED_model (celawson87/reverseEcology): Pantothenate and CoA biosynthesis
Organism: an organism or community that the file does not name
5 reactions and 5 genes.
The model file names no subsystems; reactions are grouped by the subsystem or pathway that their identifiers have in BiGG, VMH, KEGG or MetaCyc, so a group may be only a fragment of its pathway.

reaction | equation | compartment | EC | gene rule | PMID
rxn02186_c0: 2,3-Dihydroxy-3-methylbutanoate:NADP+ oxidoreductase (isomerizing) | H+ + ALCTT + NADPH ⇌ NADP + 2,3-Dihydroxy-isovalerate | cytosol_0 | 1.1.1.86 | acIB-AMD-6_CDS_494 | -
rxn00898_c0: 2,3-Dihydroxy-3-methylbutanoate hydro-lyase | 2,3-Dihydroxy-isovalerate → 3-Methyl-2-oxobutanoate + H2O | cytosol_0 | 4.2.1.9 | acIB-AMD-6_CDS_491 | -
rxn02175_c0: ATP:pantetheine-4'-phosphate adenylyltransferase | ATP + Phosphopantetheine ⇌ Dephospho-CoA + PPi | cytosol_0 | 2.7.7.3 | acIB-AMD-6_CDS_242 or acIB-AMD-6_CDS_121 | -
rxn00100_c0: ATP:dephospho-CoA 3'-phosphotransferase | Dephospho-CoA + ATP → CoA + ADP | cytosol_0 | 2.7.1.24 | acIB-AMD-6_CDS_201 | -
rxn01790_c0: Pantoate NADP 2 oxidoreductase | NADP + Pantoate ⇌ H+ + 2-Dehydropantoate + NADPH | cytosol_0 | 1.1.1.169 | acIB-AMD-6_CDS_494 | -

Genes: acIB-AMD-6_CDS_201, acIB-AMD-6_CDS_491, acIB-AMD-6_CDS_494, acIB-AMD-6_CDS_242, acIB-AMD-6_CDS_121